Salinibacter_ruber_DSM_13855_SEED_model (yw595/SEED): NAD and NADP cofactor biosynthesis global
Organism: Salinibacter ruber DSM 13855
10 reactions and 9 genes.

reaction | equation | compartment | EC | gene rule | PMID
rxn01930: 3-Hydroxy-L-kynurenine hydrolase | H2O + 3-Hydroxy-L-kynurenine → L-Alanine + H+ + 3-Hydroxyanthranilate | cytosol | 3.7.1.3 | peg.1336 | -
rxn00338: L-aspartate oxidase | O2 + L-Aspartate → H2O2 + H+ + Iminoaspartate | cytosol | 1.4.3.16 | peg.1809 | -
rxn02988: quinolinate synthase | Glycerone-phosphate + Iminoaspartate → 2 H2O + Phosphate + H+ + Quinolinate | cytosol | 2.5.1.72 | peg.1807 | -
rxn02402: Nicotinate-nucleotide:pyrophosphate phosphoribosyltransferase | 2 H+ + PRPP + Quinolinate → CO2 + PPi + Nicotinate ribonucleotide | cytosol | 2.4.2.19 | peg.1808 | -
rxn01265: Nicotinate D-ribonucleotide:pyrophosphate phosphoribosyltransferase | PPi + Nicotinate ribonucleotide ⇌ H+ + PRPP + Niacin | cytosol | 2.4.2.11 | peg.315 | -
rxn02155: ATP:nicotinamide-nucleotide adenylyltransferase | ATP + Nicotinate ribonucleotide ⇌ PPi + Deamido-NAD | cytosol | 2.7.7.18 | peg.1958 | -
rxn00138: Deamino-NAD+:ammonia ligase (AMP-forming) | ATP + NH3 + Deamido-NAD → NAD + PPi + AMP | cytosol | 6.3.1.5, 6.3.5.1 | peg.368 | -
rxn00190: Deamido-NAD+:L-glutamine amido-ligase (AMP-forming) | H2O + ATP + L-Glutamine + Deamido-NAD → NAD + PPi + AMP + L-Glutamate | cytosol | 6.3.5.1 | peg.368 | -
rxn00077: ATP:NAD+ 2'-phosphotransferase | ATP + NAD ⇌ NADP + ADP | cytosol | 2.7.1.23 | peg.1520 | -
rxn00938: Nicotinamide amidohydrolase | H2O + Nicotinamide → NH3 + Niacin | cytosol | 3.5.1.19, 3.5.1.4 | peg.1375 | -

Genes: peg.315, peg.1807, peg.1336, peg.1808, peg.368, peg.1809, peg.1520, peg.1958, peg.1375